Exchange and demand reactions in an organism or community that the file does not name
Subsystem of SRR9206407.asm1 (Gibbons-Lab/2021_microbiome_course_data), a genome-scale metabolic model of an organism or community that the file does not name. It holds 259 reactions.

Boundary reactions, cytosol, leaves the system: P-Cresol; Aminoacetaldehyde; S-Adenosyl-4-methylthio-2-oxobutanoate; Siroheme.

Boundary reactions, extracellular space, both ways: 1,4-alpha-D-glucan; 2',3'-Cyclic AMP; 2',3'-Cyclic CMP; 2',3'-Cyclic GMP; 2',3'-Cyclic UMP; 2,5-diketo-D-gluconate; 2-Aminoethylphosphonate; 2-Dehydro-D-gluconate; N 2 methyl 3 5 dinitrophenyl 4 methyl 3 5 dinitroaniline; 2 methylpropanoic acid; 2-Phosphoglycolate; N N bis 3 5 dinitrotolyl amine; 3 AMP; 3 CMP; 3-Methylbutanoic acid; 3 methylbutanoic acid; 3 UMP; 4-Aminobutanoate; 4-Amino-5-hydroxymethyl-2-methylpyrimidine; 4-Hydroxy-benzyl alcohol; 4-Hydroxyphenylacetate; Trans 4 Hydroxy L proline; 4 Oxopentanoate; 5-Dehydro-D-gluconate; 5'-deoxyribose; 5-Methylthio-D-ribose; L-alanine-L-glutamate; Alpha L Arabinan; L-Cysteate; 3 Hydroxy 7 phenylheptanoic acid; 3 Hydroxy 6 phenylhexanoic acid; 3 Hydroxy 8 phenyloctanoic acid; 3 Hydroxy 5 phenylpentanoic acic; 4-aminobenzoate-glutamate; L Arabinitol; Acetaldehyde; N-Acetyl-D-glucosamine; R Acetoin; Acetamide; Ala L asp L; Ala L glu L; Ala-L-Thr-L; L-Alanine; Ala-Gln; Ala-His; Ala-Leu; D-Alanyl-D-alanine; L-alanylglycine; Alginate 5 units of D mannuronate completelly acetylated; Allantoin; D Arabinose; L-Arabinose; Alpha-L-Arabinan (3 subunits); L-Arginine; L-Asparagine; L-Aspartate; Biotin; Butyrate (n-C4:0); Benzoate; Calcium; L-Carnosine; Cellobiose; Cys Gly; Choline; Choline sulfate; Chorismate; Citrate; Chloride; Carboxymycobactin T (R=8 carbon, final carbon is carboxyl group); CO2; Carbon monoxide; Coenzyme A; Co2+; L-Carnitine; Copper; L-Cysteine; 2,3-dihydroxybenzoate; Deoxyadenosine; Decanoate (n-C10:0); Deoxycytidine; Dextrin; Deoxyguanosine; Deoxyinosine; Deoxyribose; Deoxyuridine; 1-deoxy-D-xylulose; Enterochelin; Formaldehyde; Fe2+; Iron (Fe3+); Fe(III)dicitrate; 2-3-dihydroxybenzoylserine trimer-Fe-III; Ferrypyoverdine P putida KT2440 specific; Fe-enterobactin; Folate; D-Fructose; L-Fucose; Fumarate; D-Glucose 1-phosphate; Sn-Glycero-3-phosphoethanolamine; Beta D-Galactose; D-Galactose; D-Galactarate; D-Galactonate; D Galactarate; Galactitol; D-Galacturonate; Glycolaldehyde; D-Glucose; D-Gluconate; D-Glucuronate; L-Glutamine; L-Glutamate; Beta-1,3/1,4-glucan (Barley, n=4, Glc beta1->3,4 Glc); Beta-1,3/1,4-glucan (Barley, n=6, Glc beta1->3,4 Glc); Gly asn L; Gly asp L; Gly-Cys; Glycine; Gly-Gln; Gly glu L; Gly-Leu; Gly-Met; Gly-Phe; Gly pro L C7H12N2O3; Gly-Tyr; Glycine betaine; Glycerol 2-phosphate; Glycerol 3-phosphate; Glycolate; Glycine-glycine-glutamine tripeptide; Reduced glutathione; Guanine; Hydrogen; Hydrogen peroxide; H2O; Hydrogen sulfide; H+; Hydroxylamine; Bicarbonate; L-Histidine; Heptanoate; Hexanoate (n-C6:0); Isobutanol; L-Isoleucine; Indole; Myo-Inositol; Inosine; Iron bound extracellular staphyloferrin A; Iron bound extracellular staphyloferrin B.

Boundary reactions, extracellular space, both ways: Potassium; D-Lactate; L-Lactate; Lactose; L-Leucine; Laminaribiose; L-Lysine; Lysine-glutamine-glycine tripeptide; L-Lyxose; M-Xylene; D-Malate; L-Malate; Maltose; D-Mannose; 2(alpha-D-Mannosyl)-D-glycerate; Mannotetraose; Melibiose; Methanol; Met L ala L C8H16N2O3S; D-Methionine; L-Methionine; 1-O-methyl-Beta-D-glucuronate; L methionine R oxide; L Methionine S oxide; Magnesium; Manganese; Molybdate; Methanesulfonate; Nitrogen; Nicotinamide; Ammonium; NMN; Nitrite; Nitrate; Nitric oxide; O2; Octadecenoate (n-C18:1); Octanoate (n-C8:0); Oxalate; P-methyltoluene; Phenylacetaldehyde; Phenethylamine; L-Phenylalanine; 7 Phenylheptanoic acid; 6 Phenylhexanoic acid; Protoheme; 8 Phenyloctanoic acid; 5 phenylvaleric acid; Phosphate; Pimelate; Diphosphate; L-Proline; L-Prolinylglycine; O-Phospho-L-serine; Pentanoate; Putrescine; Pyoverdine P putida specific; Alpha-D-Ribose 5-phosphate; Raffinose; D-Ribose; Riboflavin C17H20N4O6; L-Rhamnose; Sulfur; Salicylate; Salmochelin-S4; Salmochelin-S4-Fe-III; D-Sorbitol; Selenate; L-Serine; Serine-glutamine-glycine tripeptide; Siroheme; Shikimate; Selenite; Sulfate; Spermidine; Staphyloferrin A; Staphyloferrin B; Succinate; Sucrose; D-tartrate; Taurine; Thiamin; L-Threonine; L-Threonine O-3-phosphate; Thymine; Thymidine; 2 4 6 Trinitrotoluene; Toluene; Trehalose; L-Tryptophan; Thiosulfate; Trithionate; L-Tyrosine; Undecaprenyl diphosphate; Undecaprenyl phosphate; UMP; Uracil; Urea; L-Valine; Xanthosine; Xylotriose; D-Xylose; Xylan (4 backbone units, 1 glcur side chain); Xylobiose; Zinc.